Purine catabolism in Mycoplasma hyopneumoniae J
Subsystem of AGORA2 Mycoplasma hyopneumoniae J, a genome-scale metabolic model of Mycoplasma hyopneumoniae J, version 2.01. It holds 9 reactions and 4 genes.
Reactions are grouped by the subsystem they have in other AGORA2 strains.

reaction | equation | compartment | EC | gene rule | PMID
NTD11: 5-Nucleotidase (IMP) | H2O + IMP -> Inosine + phosphate | cytoplasm | 3.1.3.5, 3.1.3.99 | MHJ_RS03340 or MHJ_RS03340 | -
PUNP5: Purine-Nucleoside Phosphorylase (Inosine) | Inosine + phosphate <-> Hypoxanthine + alpha-D-Ribose 1-phosphate | cytoplasm | 2.4.2.1, 2.4.2.15 | MHJ_RS00415 or MHJ_RS00415 | -
PUNP6: Purine-Nucleoside Phosphorylase (Deoxyinosine) | Deoxyinosine + phosphate <-> 2-Deoxy-D-ribose 1-phosphate + Hypoxanthine | cytoplasm | 2.4.2.1, 2.4.2.4 | MHJ_RS00415 or MHJ_RS00415 | -
PUNP2: Purine-Nucleoside Phosphorylase (Deoxyadenosine) | 2-deoxyadenosine + phosphate <-> 2-Deoxy-D-ribose 1-phosphate + Adenine | cytoplasm | 2.4.2.1 | MHJ_RS00415 or MHJ_RS00415 | -
PUNP4: Purine-Nucleoside Phosphorylase (Deoxyguanosine) | Deoxyguanosine + phosphate <-> 2-Deoxy-D-ribose 1-phosphate + Guanine | cytoplasm | 2.4.2.1, 2.4.2.4 | MHJ_RS00415 or MHJ_RS00415 | -
PUNP3: Purine-Nucleoside Phosphorylase (Guanosine) | Guanosine + phosphate <-> Guanine + alpha-D-Ribose 1-phosphate | cytoplasm | 2.4.2.1, 2.4.2.15 | MHJ_RS00415 or MHJ_RS00415 | -
PNSDOPRT: Purine nucleoside:orthophosphate ribosyltransferase | Nebularine + phosphate <-> Purine + alpha-D-Ribose 1-phosphate | cytoplasm | - | MHJ_RS00415 | -
URNRT: Urate-3-ribonucleoside:orthophosphate D-ribosyltransferase | phosphate + Urate-3-ribonucleoside <-> alpha-D-Ribose 1-phosphate + Urate | cytoplasm | - | MHJ_RS00410 or MHJ_RS00410 | -
XPPTr: Xanthine phosphoribosyltransferase, reversible | Diphosphate + Xanthosine 5-phosphate <-> 5-Phospho-alpha-D-ribose 1-diphosphate + Xanthine | cytoplasm | 2.4.2.22, 2.4.2.8 | hpt | -

Genes: MHJ_RS03340, MHJ_RS00415, MHJ_RS00410, hpt